Alanine, aspartate and glutamate metabolism in Moritella viscosa
Subsystem of KBase model GCF_000953735.1, a genome-scale metabolic model of Moritella viscosa. It holds 14 reactions and 20 genes.
The model file names no subsystems; reactions are grouped by the subsystem or pathway that their identifiers have in BiGG, VMH, KEGG or MetaCyc, so a group may be only a fragment of its pathway.

1. L-Aspartic acid:oxygen oxidoreductase (deaminating) (rxn00262_c0), EC 1.4.3.16, 1.4.3.2
   H2O + O2 + L-Aspartate -> NH3 + H2O2 + Oxaloacetate  (cytosol)
   Genes: MVIS_RS02330

2. L-Aspartate:2-oxoglutarate aminotransferase (rxn00260_c0), EC 2.6.1.1
   2-Oxoglutarate + L-Aspartate <-> L-Glutamate + Oxaloacetate  (cytosol)
   Genes: MVIS_RS17470 and MVIS_RS14100 and MVIS_RS08605 and MVIS_RS17510

3. L-glutamine:D-fructose-6-phosphate isomerase (deaminating) (rxn00555_c0), EC 2.6.1.16
   L-Glutamine + D-fructose-6-phosphate <-> L-Glutamate + D-Glucosamine phosphate  (cytosol)
   Genes: MVIS_RS16290

4. (S)-1-pyrroline-5-carboxylate:NAD+ oxidoreductase (rxn00503_c0), EC 1.5.1.12
   2 H2O + NAD + 1-Pyrroline-5-carboxylate <-> NADH + L-Glutamate + H+  (cytosol)
   Genes: MVIS_RS20370

5. L-Glutamate:NAD+ oxidoreductase (deaminating) (rxn00182_c0), EC 1.4.1.2, 1.4.1.3, 1.4.1.4
   H2O + NAD + L-Glutamate <-> NADH + NH3 + 2-Oxoglutarate + H+  (cytosol)
   Genes: MVIS_RS11105

6. L-Glutamate:NADP+ oxidoreductase (transaminating) (rxn00085_c0), EC 1.4.1.13
   NADP + 2 L-Glutamate <-> NADPH + 2-Oxoglutarate + L-Glutamine + H+  (cytosol)
   Genes: MVIS_RS07130 and MVIS_RS18045 and MVIS_RS18050

7. L-aspartate:L-glutamine amido-ligase (AMP-forming) (rxn00416_c0), EC 6.3.5.4
   H2O + ATP + L-Aspartate + L-Glutamine -> PPi + AMP + L-Glutamate + 2 H+ + L-Asparagine  (cytosol)
   Genes: MVIS_RS10765

8. L-Glutamate:ammonia ligase (ADP-forming) (rxn00187_c0), EC 6.3.1.2
   ATP + NH3 + L-Glutamate -> ADP + Phosphate + L-Glutamine + H+  (cytosol)
   Genes: MVIS_RS00575

9. L-Glutamine amidohydrolase (rxn00189_c0), EC 3.5.1.2, 3.5.1.38, 6.3.5.4
   H2O + L-Glutamine -> NH3 + L-Glutamate  (cytosol)
   Genes: MVIS_RS21175

10. L-Alanine:glyoxylate aminotransferase (rxn00272_c0), EC 2.6.1.44
   L-Alanine + Glyoxalate <-> Pyruvate + Glycine  (cytosol)
   Genes: MVIS_RS22010

11. L-Alanine:NAD+ oxidoreductase (deaminating) (rxn00278_c0), EC 1.4.1.1
   H2O + NAD + L-Alanine <-> NADH + NH3 + Pyruvate + H+  (cytosol)
   Genes: MVIS_RS13855 and MVIS_RS22640

12. L-Citrulline:L-aspartate ligase (AMP-forming) (rxn01434_c0), EC 6.3.4.5
   ATP + L-Aspartate + Citrulline <-> PPi + AMP + 2 H+ + L-Argininosuccinate  (cytosol)
   Genes: MVIS_RS22255

13. 2-(Nomega-L-arginino)succinate arginine-lyase (fumarate-forming) (rxn00802_c0), EC 4.3.2.1
   L-Argininosuccinate <-> L-Arginine + Fumarate  (cytosol)
   Genes: MVIS_RS22250

14. L-Aspartate ammonia-lyase (rxn00347_c0), EC 3.5.1.38, 4.3.1.1
   L-Aspartate <-> NH3 + Fumarate  (cytosol)
   Genes: MVIS_RS02060

Genes: MVIS_RS02330, MVIS_RS10765, MVIS_RS22250, MVIS_RS22010, MVIS_RS16290, MVIS_RS20370, MVIS_RS11105, MVIS_RS00575, MVIS_RS21175, MVIS_RS13855, MVIS_RS22640, MVIS_RS17470, MVIS_RS14100, MVIS_RS08605, MVIS_RS17510, MVIS_RS22255, MVIS_RS07130, MVIS_RS18045, MVIS_RS18050, MVIS_RS02060